Secondary Metabolites: Glyoxylate Cycle (SMP0457174)

Organism: Escherichia coli E24377A
Category: Metabolite Pathway / Metabolic
Propagated by homology from SMP0000983

Summary
The glyoxylate cycle starts with the interaction of Acetyl-Coa with a water molecule and Oxalacetic acid interact through a Citrate synthase resulting in a release of a coenzyme a and citric acid. The citric acid gets dehydrated through a citrate hydro-lyase resulting in the release of a water molecule and cis-Aconitic acid. The cis-Aconitic acid is then hydrated in an reversible reaction through an aconitate hydratase resulting in an Isocitric acid. The isocitric acid then interacts in a reversible reaction through isocitrate lyase resulting in the release of a succinic acid and a glyoxylic acid. The glyoxylic acid then reacts in a reversible reaction with an acetyl-coa, and a water molecule in a reversible reaction, resulting in a release of a coenzyme A, a hydrogen ion and an L-malic acid. The L-malic acid interacts in a reversible reaction through a NAD driven malate dehydrogenase resulting in the release of NADH, a hydrogen ion and an Oxalacetic acid.

References
PMID 9421904, PMID 1541275, PMID 9097039, PMID 8202364, PMID 9278503, PMID 16738553, PMID 6343122, PMID 8905232, PMID 7028159, PMID 8108402, PMID 9199437, PMID 3290857, PMID 3049537, PMID 3050899, PMID 7925370